One subsystem of pairedModel_Abiotrophia_defectiva_ATCC_49176_Acidaminococcus_fermentans_DSM_20731 (dwelkie/iJB785-Matlab-2016-PNAS), a genome-scale metabolic model of Abiotrophia defectiva ATCC 49176: 3 reactions and 3 genes.

1. coproporphyrinogen oxidase (O2 required)
   2 Abiotrophia_defectiva_ATCC_49176_h + Abiotrophia_defectiva_ATCC_49176_o2 + Abiotrophia_defectiva_ATCC_49176_cpppg3 => 2 Abiotrophia_defectiva_ATCC_49176_h2o + 2 Abiotrophia_defectiva_ATCC_49176_co2 + Abiotrophia_defectiva_ATCC_49176_pppg9  (cytosol)
   Genes: 592010.4.peg.170

2. coproporphyrinogen oxidase (O2 required)
   2 Acidaminococcus_fermentans_DSM_20731_h + Acidaminococcus_fermentans_DSM_20731_o2 + Acidaminococcus_fermentans_DSM_20731_cpppg3 => 2 Acidaminococcus_fermentans_DSM_20731_h2o + 2 Acidaminococcus_fermentans_DSM_20731_co2 + Acidaminococcus_fermentans_DSM_20731_pppg9  (cytosol)
   Genes: g.2555.peg.1600

3. hydroxymethylbilane synthase
   Acidaminococcus_fermentans_DSM_20731_h2o + 4 Acidaminococcus_fermentans_DSM_20731_ppbng => 4 Acidaminococcus_fermentans_DSM_20731_nh4 + Acidaminococcus_fermentans_DSM_20731_hmbil  (cytosol)
   Genes: g.2555.peg.1978

Subsystem: Heme synthesis